One subsystem of SRR9275321.asm1 (Gibbons-Lab/2021_microbiome_course_data), a genome-scale metabolic model of an organism or community that the file does not name: 7 reactions and 11 genes.
The model file names no subsystems; reactions are grouped by the subsystem or pathway that their identifiers have in BiGG, VMH, KEGG or MetaCyc, so a group may be only a fragment of its pathway.

1. Alanine racemase, EC 5.1.1.1
   L-Alanine <=> D-Alanine  (cytosol)
   Genes: k141_22_99 or k141_33_183
   Rhea 20249, 20250; KEGG R00401; MetaNetX MNXR95693

2. L-alanine transaminase, EC 2.6.1.2
   2-Oxoglutarate + L-Alanine <=> L-Glutamate + Pyruvate  (cytosol)
   Genes: k141_30_12 or k141_37_45
   Rhea 19453, 19454; KEGG R00258; MetaNetX MNXR95698

3. Aspartate transaminase, EC 2.6.1.1
   2-Oxoglutarate + L-Aspartate <=> L-Glutamate + Oxaloacetate  (cytosol)
   Genes: k141_30_12 or k141_36_25 or k141_36_75 or k141_37_45
   Rhea 21824, 21825; KEGG R00355; MetaNetX MNXR96079

4. Aspartate racemase, EC 5.1.1.13
   D-Aspartate <=> L-Aspartate  (cytosol)
   Genes: k141_34_268
   Rhea 14973, 14974; KEGG R00491; MetaNetX MNXR96097

5. Asparagine synthase (glutamine-hydrolysing), EC 6.3.5.4
   L-Aspartate + ATP + L-Glutamine + H2O => AMP + L-Asparagine + L-Glutamate + H+ + Diphosphate  (cytosol)
   Genes: k141_34_258 or k141_37_130
   Rhea 12228, 12229; KEGG R00578; MetaNetX MNXR96059

6. L-asparaginase, EC 3.5.1.1, 3.5.1.38, 3.5.5.4
   L-Asparagine + H2O => L-Aspartate + Ammonium  (cytosol)
   Genes: k141_27_15 or k141_34_258 or k141_37_130 or k141_38_65
   Rhea 21016, 21017; KEGG R00485; MetaNetX MNXR96056

7. Asparagine synthetase, EC 6.3.1.1, 6.3.5.4
   L-Aspartate + ATP + Ammonium => AMP + L-Asparagine + H+ + Diphosphate  (cytosol)
   Genes: k141_34_258
   Rhea 11372, 11373; KEGG R00483; MetaNetX MNXR96060

Subsystem: Alanine and Aspartate Metabolism